Cholesterol metabolism in Escherichia coli H736
Subsystem of AGORA2 Escherichia coli H736, a genome-scale metabolic model of Escherichia coli H736, version 2.01. It holds 4 reactions and 3 genes.

- Dimethylallyl diphosphate + Isopentenyl diphosphate => Geranyl diphosphate + Diphosphate in the cytosol. Dimethylallyltranstransferase (EC 2.5.1.1), encoded by ECHG_RS18965 and unknown genes and ECHG_RS05325.
- Geranyl diphosphate + Isopentenyl diphosphate => Farnesyl diphosphate + Diphosphate in the cytosol. Geranyltranstransferase (EC 2.5.1.10), encoded by (ECHG_RS05325 and unknown genes and ECHG_RS18965) or ECHG_RS18965.
- Farnesyl diphosphate + Isopentenyl diphosphate => 2-trans,6-trans,10-trans-geranylgeranyl diphosphate(3-) + Diphosphate in the cytosol. Farnesyltranstransferase (EC 2.5.1.29), encoded by ECHG_RS05325.
- Farnesyl diphosphate + Isopentenyl diphosphate => Diphosphate + trans,trans,cis-Geranylgeranyl diphosphate in the cytosol. Farnesyltranstransferase (Trans, Trans, Cis-Geranylgeranyl Diphosphate-Generating) (EC 2.5.1.-), encoded by ECHG_RS20345.